Cardiolipin Biosynthesis CL(22:5(4Z,7Z,10Z,13Z,16Z)/14:0/16:1(9Z)/16:0) (SMP0673208)

Organism: Rattus norvegicus
Category: Metabolite Pathway / Metabolic
Propagated by homology from SMP0229573

Description:
Cardiolipin (CL) is an important component of the inner mitochondrial membrane where it constitutes about 20% of the total lipid composition. It is essential for the optimal function of numerous enzymes that are involved in mitochondrial energy metabolism (Wikipedia). Cardiolipin biosynthesis occurs mainly in the mitochondria, but there also exists an alternative synthesis route for CDP-diacylglycerol that takes place in the endoplasmic reticulum. This second route may supplement this pathway. All membrane-localized enzymes are coloured dark green in the image. First, dihydroxyacetone phosphate (or glycerone phosphate) from glycolysis is used by the cytosolic enzyme glycerol-3-phosphate dehydrogenase [NAD(+)] to synthesize sn-glycerol 3-phosphate. Second, the mitochondrial outer membrane enzyme glycerol-3-phosphate acyltransferase esterifies an acyl-group to the sn-1 position of sn-glycerol 3-phosphate to form 1-acyl-sn-glycerol 3-phosphate (lysophosphatidic acid or LPA). Third, the enzyme 1-acyl-sn-glycerol-3-phosphate acyltransferase converts LPA into phosphatidic acid (PA or 1,2-diacyl-sn-glycerol 3-phosphate) by esterifying an acyl-group to the sn-2 position of the glycerol backbone. PA is then transferred to the inner mitochondrial membrane to continue cardiolipin synthesis. Fourth, magnesium-dependent phosphatidate cytidylyltransferase catalyzes the conversion of PA into CDP-diacylglycerol. Fifth, CDP-diacylglycerol--glycerol-3-phosphate 3-phosphatidyltransferase synthesizes phosphatidylglycerophosphate (PGP). Sixth, phosphatidylglycerophosphatase and protein-tyrosine phosphatase dephosphorylates PGP to form phosphatidylglycerol (PG). Last, cardiolipin synthase catalyzes the synthesis of cardiolipin by transferring a phosphatidyl group from a second CDP-diacylglycerol to PG. It requires a divalent metal cation cofactor.

References:
PMID 15057822, PMID 22673903, PMID 15489334, PMID 15632090